One subsystem of SRR9275565.asm1 (Gibbons-Lab/2021_microbiome_course_data), a genome-scale metabolic model of an organism or community that the file does not name: 15 reactions and 11 genes.
The model file names no subsystems; reactions are grouped by the subsystem or pathway that their identifiers have in BiGG, VMH, KEGG or MetaCyc, so a group may be only a fragment of its pathway.

reaction | equation | compartment | EC | gene rule | PMID
Agmatine deaminase | Agmatine + H2O => N-Carbamoylputrescine + Ammonium | cytosol | 3.5.3.12 | k141_668_100 | -
N-carbamoylputrescine amidohydrolase | N-Carbamoylputrescine + 2 H2O + H+ => Bicarbonate + Ammonium + Putrescine | cytosol | - | k141_668_99 | -
Allantoinase | Allantoin + H2O => Allantoate + H+ | cytosol | 3.5.2.5 | k141_726_66 | -
Glycine cleavage system, cytosol | CO2 + 5,10-Methylenetetrahydrofolate + NADH + Ammonium => Glycine + NAD+ + 5,6,7,8-Tetrahydrofolate | cytosol | 1.4.4.2, 1.8.1.4, 2.1.2.10 | k141_726_123 | -
Carboxylic acid dissociation | CO2 + H2O <=> Carbonic acid | cytosol | - | k141_752_44 | -
NADH:flavorubredoxin oxidoreductase | H+ + NADH + 2 Nitric oxide => H2O + Nitrous oxide + NAD+ | cytosol | 1.7.1.14 | k141_336_52 or (k141_336_52 and k141_772_86) | -
Nitrous oxide reductase (nadh) | H+ + Nitrous oxide + NADH => H2O + Nitrogen + NAD+ | cytosol | 1.7.99.6 | k141_712_38 | -
Nitrite Reductase (NADPH) | 5 H+ + 3 NADPH + Nitrite => 2 H2O + 3 NADP+ + Ammonium | cytosol | 1.7.1.4 | k141_772_86 | -
Nitrite Reductase (Ubiquinole-8, periplasm) | 2 H+ [periplasm] + Nitrite [periplasm] + 3 Ubiquinol-8 [cytosol] => 2 H2O [periplasm] + Ammonium [periplasm] + 3 Ubiquinone-8 [cytosol] | several | - | k141_712_32 | -
Nitrite Reductase (Menaquinole-8, periplasm) | 2 H+ [periplasm] + 3 Menaquinol 8 [cytosol] + Nitrite [periplasm] => 2 H2O [periplasm] + 3 Menaquinone 8 [cytosol] + Ammonium [periplasm] | several | - | k141_712_32 | -
Nitrite reductase (NADH) | 4 H+ + 3 NADH + Nitrite => H2O + 3 NAD+ + Ammonium hydroxide | cytosol | - | k141_772_86 | -
Nitrite reductase (NADPH) | 4 H+ + 3 NADPH + Nitrite => H2O + 3 NADP+ + Ammonium hydroxide | cytosol | 1.7.1.4 | k141_772_86 | -
Ureidoglycolate hydrolase | H2O + 2 H+ + (-)-Ureidoglycolate => CO2 + Glyoxylate + 2 Ammonium | cytosol | 3.5.1.116, 3.5.3.19 | - | -
Glutamate dehydrogenase (NAD) | L-Glutamate + H2O + NAD+ <=> 2-Oxoglutarate + 2 H+ + NADH + Ammonia | cytosol | 1.4.1.2, 1.4.1.3, 1.4.1.4 | k141_1194_27 | -
L-glutamate ferredoxin oxidoreductase | 2-Oxoglutarate + 2 Reduced ferredoxin + L-Glutamine + 2 H+ => 2 Oxidized ferredoxin + 2 L-Glutamate | cytosol | 1.4.7.1 | k141_668_193 | -

Genes: k141_668_100, k141_726_66, k141_668_99, k141_1194_27, k141_668_193, k141_726_123, k141_752_44, k141_712_38, k141_336_52, k141_772_86, k141_712_32

Subsystem: Nitrogen metabolism